# Cardiolipin Biosynthesis CL(i-16:0/17:0/i-18:0/20:0) (SMP0693398)

Organism: Rattus norvegicus
Category: Metabolite Pathway / Metabolic
Propagated by homology from SMP0237957

## Description
Cardiolipin (CL) is an important component of the inner mitochondrial membrane where it constitutes about 20% of the total lipid composition. It is essential for the optimal function of numerous enzymes that are involved in mitochondrial energy metabolism (Wikipedia). Cardiolipin biosynthesis occurs mainly in the mitochondria, but there also exists an alternative synthesis route for CDP-diacylglycerol that takes place in the endoplasmic reticulum. This second route may supplement this pathway. All membrane-localized enzymes are coloured dark green in the image. First, dihydroxyacetone phosphate (or glycerone phosphate) from glycolysis is used by the cytosolic enzyme glycerol-3-phosphate dehydrogenase [NAD(+)] to synthesize sn-glycerol 3-phosphate. Second, the mitochondrial outer membrane enzyme glycerol-3-phosphate acyltransferase esterifies an acyl-group to the sn-1 position of sn-glycerol 3-phosphate to form 1-acyl-sn-glycerol 3-phosphate (lysophosphatidic acid or LPA). Third, the enzyme 1-acyl-sn-glycerol-3-phosphate acyltransferase converts LPA into phosphatidic acid (PA or 1,2-diacyl-sn-glycerol 3-phosphate) by esterifying an acyl-group to the sn-2 position of the glycerol backbone. PA is then transferred to the inner mitochondrial membrane to continue cardiolipin synthesis. Fourth, magnesium-dependent phosphatidate cytidylyltransferase catalyzes the conversion of PA into CDP-diacylglycerol. Fifth, CDP-diacylglycerol--glycerol-3-phosphate 3-phosphatidyltransferase synthesizes phosphatidylglycerophosphate (PGP). Sixth, phosphatidylglycerophosphatase and protein-tyrosine phosphatase dephosphorylates PGP to form phosphatidylglycerol (PG). Last, cardiolipin synthase catalyzes the synthesis of cardiolipin by transferring a phosphatidyl group from a second CDP-diacylglycerol to PG. It requires a divalent metal cation cofactor.

## References
PMID 15057822, PMID 22673903, PMID 15489334, PMID 15632090